EMBL GEMs Alloprevotella rava F0323: Pentose phosphate pathway
Organism: Alloprevotella rava F0323
7 reactions and 5 genes.
The model file names no subsystems; reactions are grouped by the subsystem or pathway that their identifiers have in BiGG, VMH, KEGG or MetaCyc, so a group may be only a fragment of its pathway.

1. Glucose 6 phosphate isomerase, EC 5.3.1.9
   D-Glucose 6-phosphate <-> Beta D glucose 6 phosphate  (cytosol)
   Genes: WP_009346952.1

2. Ribose-5-phosphate isomerase, EC 5.3.1.6
   Alpha-D-Ribose 5-phosphate <-> D-Ribulose 5-phosphate  (cytosol)
   Genes: WP_009348289.1

3. Ribulose 5-phosphate 3-epimerase, EC 5.1.3.1
   D-Ribulose 5-phosphate <-> D-Xylulose 5-phosphate  (cytosol)
   Genes: WP_009348261.1

4. Transketolase, EC 2.2.1.1
   Alpha-D-Ribose 5-phosphate + D-Xylulose 5-phosphate <-> Glyceraldehyde 3-phosphate + Sedoheptulose 7-phosphate  (cytosol)
   Genes: WP_009346508.1

5. Transketolase, EC 2.2.1.1
   D-Erythrose 4-phosphate + D-Xylulose 5-phosphate <-> D-Fructose 6-phosphate + Glyceraldehyde 3-phosphate  (cytosol)
   Genes: WP_009346508.1

6. Phosphofructokinase (s7p), EC 2.7.1.11
   ATP + Sedoheptulose 7-phosphate -> ADP + H+ + Sedoheptulose 1,7-bisphosphate  (cytosol)
   Genes: WP_009346578.1

7. Sedoheptulose 1,7-bisphosphate D-glyceraldehyde-3-phosphate-lyase, EC 4.1.2.13
   Sedoheptulose 1,7-bisphosphate <-> Dihydroxyacetone phosphate + D-Erythrose 4-phosphate  (cytosol)

Genes: WP_009346952.1, WP_009346578.1, WP_009348261.1, WP_009348289.1, WP_009346508.1